Biosynthesis of cofactors - Methanosarcina sp. WH1
KEGG pathway mef01240
Organism: Methanosarcina sp. WH1 (Prokaryotes > Archaea > Methanobacteriota > Methanosarcina)
Derived from the reference map by orthology, which does not show that the pathway is active here.
Class: Pathway map

[2-Oxocarboxylic acid chain extension, 2-oxoglutarate => 2-oxoadipate => 2-oxopimelate => 2-oxosuberate (module M00608, complete in this genome)]
Step 1: 2-Oxoglutarate + Acetyl-CoA => (R)-2-Hydroxybutane-1,2,4-tricarboxylate. Acetyl-CoA + H2O + 2-Oxoglutarate <=> (R)-2-Hydroxybutane-1,2,4-tricarboxylate + CoA (R00271, EC 2.3.3.14). Catalysed by methanogen homocitrate synthase: MSWH1_1527.
Step 2: (R)-2-Hydroxybutane-1,2,4-tricarboxylate => (Z)-But-1-ene-1,2,4-tricarboxylate. (R)-2-Hydroxybutane-1,2,4-tricarboxylate <=> (Z)-But-1-ene-1,2,4-tricarboxylate + H2O (R03444, EC 4.2.1.114). Catalysed by methanogen homoaconitase large subunit: MSWH1_0957; methanogen homoaconitase small subunit: MSWH1_0826.
Step 3: (Z)-But-1-ene-1,2,4-tricarboxylate => Homoisocitrate. Homoisocitrate <=> (Z)-But-1-ene-1,2,4-tricarboxylate + H2O (R04371, EC 4.2.1.114). Catalysed by methanogen homoaconitase large subunit: MSWH1_0957; methanogen homoaconitase small subunit: MSWH1_0826.
* Alternative to steps 2-3: (R)-2-Hydroxybutane-1,2,4-tricarboxylate <=> Homoisocitrate (R09720, EC 4.2.1.114). Catalysed by methanogen homoaconitase large subunit: MSWH1_0957; methanogen homoaconitase small subunit: MSWH1_0826.
Step 4: Homoisocitrate => 2-Oxoadipate. Homoisocitrate + NAD+ <=> 2-Oxoadipate + CO2 + NADH + H+ (R01934, EC 1.1.1.87). Catalysed by methanogen homoisocitrate dehydrogenase: MSWH1_0829.
Step 5: 2-Oxoadipate + Acetyl-CoA => (R)-(Homo)2-citrate. 2-Oxoadipate + Acetyl-CoA + H2O <=> (R)-(Homo)2-citrate + CoA (R08331, EC 2.3.3.-). Catalysed by methanogen homocitrate synthase: MSWH1_1527.
Step 6: (R)-(Homo)2-citrate => cis-(Homo)2-aconitate. (R)-(Homo)2-citrate <=> cis-(Homo)2-aconitate + H2O (R10392, EC 4.2.1.114). Catalysed by methanogen homoaconitase large subunit: MSWH1_0957; methanogen homoaconitase small subunit: MSWH1_0826.
Step 7: cis-(Homo)2-aconitate => (-)-threo-Iso(homo)2-citrate. cis-(Homo)2-aconitate + H2O <=> (-)-threo-Iso(homo)2-citrate (R10393, EC 4.2.1.114). Catalysed by methanogen homoaconitase large subunit: MSWH1_0957; methanogen homoaconitase small subunit: MSWH1_0826.
* Alternative to steps 6-7: (R)-(Homo)2-citrate <=> (-)-threo-Iso(homo)2-citrate (R10391, EC 4.2.1.114). Catalysed by methanogen homoaconitase large subunit: MSWH1_0957; methanogen homoaconitase small subunit: MSWH1_0826.
Step 8: (-)-threo-Iso(homo)2-citrate => 2-Oxopimelate. (-)-threo-Iso(homo)2-citrate + NAD+ <=> 2-Oxopimelate + CO2 + NADH + H+ (R08214, EC 1.1.1.-). Catalysed by methanogen homoisocitrate dehydrogenase: MSWH1_0829.
Step 9: 2-Oxopimelate + Acetyl-CoA => (R)-(Homo)3-citrate. 2-Oxopimelate + Acetyl-CoA + H2O <=> (R)-(Homo)3-citrate + CoA (R08332, EC 2.3.3.-). Catalysed by methanogen homocitrate synthase: MSWH1_1527.
Step 10: (R)-(Homo)3-citrate => cis-(Homo)3-aconitate. (R)-(Homo)3-citrate <=> cis-(Homo)3-aconitate + H2O (R10395, EC 4.2.1.114). Catalysed by methanogen homoaconitase large subunit: MSWH1_0957; methanogen homoaconitase small subunit: MSWH1_0826.
Step 11: cis-(Homo)3-aconitate => (-)-threo-Iso(homo)3-citrate. cis-(Homo)3-aconitate + H2O <=> (-)-threo-Iso(homo)3-citrate (R10396, EC 4.2.1.114). Catalysed by methanogen homoaconitase large subunit: MSWH1_0957; methanogen homoaconitase small subunit: MSWH1_0826.
* Alternative to steps 10-11: (R)-(Homo)3-citrate <=> (-)-threo-Iso(homo)3-citrate (R10394, EC 4.2.1.114). Catalysed by methanogen homoaconitase large subunit: MSWH1_0957; methanogen homoaconitase small subunit: MSWH1_0826.
Step 12: (-)-threo-Iso(homo)3-citrate => 2-Oxosuberate. (-)-threo-Iso(homo)3-citrate + NAD+ <=> 2-Oxosuberate + CO2 + NADH + H+ (R08215, EC 1.1.1.-). Catalysed by methanogen homoisocitrate dehydrogenase: MSWH1_0829.

[De novo pyrimidine biosynthesis, glutamine (+ PRPP) => UMP (module M00051, complete in this genome)]
Step 1: L-Glutamine => Carbamoyl phosphate. 2 ATP + L-Glutamine + HCO3- + H2O <=> 2 ADP + Orthophosphate + L-Glutamate + Carbamoyl phosphate (R00575, EC 6.3.5.5). Catalysed by carbamoyl-phosphate synthase large subunit: MSWH1_1740, MSWH1_3003; carbamoyl-phosphate synthase small subunit: MSWH1_1741.
Step 2: Carbamoyl phosphate => N-Carbamoyl-L-aspartate. Carbamoyl phosphate + L-Aspartate <=> Orthophosphate + N-Carbamoyl-L-aspartate (R01397, EC 2.1.3.2). Catalysed by aspartate carbamoyltransferase catalytic subunit: MSWH1_3045; aspartate carbamoyltransferase regulatory subunit: MSWH1_3044.
Step 3: N-Carbamoyl-L-aspartate => (S)-Dihydroorotate. (S)-Dihydroorotate + H2O <=> N-Carbamoyl-L-aspartate (R01993, EC 3.5.2.3). Catalysed by dihydroorotase: MSWH1_2535.
Step 4: (S)-Dihydroorotate => Orotate. (S)-Dihydroorotate + NAD+ <=> Orotate + H+ + NADH (R01869, EC 1.3.1.14). Catalysed by dihydroorotate dehydrogenase electron transfer subunit: MSWH1_2718; dihydroorotate dehydrogenase (NAD+) catalytic subunit: MSWH1_2717.
Step 5: Orotate + 5-Phospho-alpha-D-ribose 1-diphosphate => Orotidine 5'-phosphate. Orotidine 5'-phosphate + Diphosphate <=> Orotate + 5-Phospho-alpha-D-ribose 1-diphosphate (R01870, EC 2.4.2.10). Catalysed by orotate phosphoribosyltransferase: MSWH1_1029.
Step 6: Orotidine 5'-phosphate => UMP. Orotidine 5'-phosphate <=> UMP + CO2 (R00965, EC 4.1.1.23). Catalysed by orotidine-5'-phosphate decarboxylase: MSWH1_2314.

[F420 biosynthesis, archaea (module M00378, complete in this genome)]
Step 1: 5-Amino-6-(1-D-ribitylamino)uracil => 5-Amino-5-(4-hydroxybenzyl)-6-(D-ribitylimino)-5,6-dihydrouracil. 5-Amino-6-(1-D-ribitylamino)uracil + L-Tyrosine + S-Adenosyl-L-methionine <=> 5-Amino-5-(4-hydroxybenzyl)-6-(D-ribitylimino)-5,6-dihydrouracil + Iminoglycine + L-Methionine + 5'-Deoxyadenosine (R12161, EC 2.5.1.147). Catalysed by 5-amino-6-(D-ribitylamino)uracil---L-tyrosine 4-hydroxyphenyl transferase: MSWH1_1901, MSWH1_1902.
Step 2: 5-Amino-5-(4-hydroxybenzyl)-6-(D-ribitylimino)-5,6-dihydrouracil => 7,8-Didemethyl-8-hydroxy-5-deazariboflavin. 5-Amino-5-(4-hydroxybenzyl)-6-(D-ribitylimino)-5,6-dihydrouracil + S-Adenosyl-L-methionine <=> 7,8-Didemethyl-8-hydroxy-5-deazariboflavin + Ammonia + L-Methionine + 5'-Deoxyadenosine (R12162, EC 4.3.1.32). Catalysed by 7,8-didemethyl-8-hydroxy-5-deazariboflavin synthase: MSWH1_1903.
Step 3: New starting compound: (2S)-2-Phospholactate => (2S)-Lactyl-2-diphospho-5'-guanosine. (2S)-2-Phospholactate + GTP <=> (2S)-Lactyl-2-diphospho-5'-guanosine + Diphosphate (R09397, EC 2.7.7.68). Catalysed by 2-phospho-L-lactate/phosphoenolpyruvate guanylyltransferase: MSWH1_1900.
Step 4: (2S)-Lactyl-2-diphospho-5'-guanosine + 7,8-Didemethyl-8-hydroxy-5-deazariboflavin => Coenzyme F420-0. 7,8-Didemethyl-8-hydroxy-5-deazariboflavin + (2S)-Lactyl-2-diphospho-5'-guanosine <=> Coenzyme F420-0 + GMP (R09398, EC 2.7.8.28). Catalysed by LPPG:FO 2-phospho-L-lactate transferase: MSWH1_0464.
Step 5: Coenzyme F420-0 => Coenzyme F420-1. Coenzyme F420-0 + GTP + L-Glutamate <=> Coenzyme F420-1 + GDP + Orthophosphate (R09399, EC 6.3.2.31). Catalysed by coenzyme F420-0:L-glutamate ligase / coenzyme F420-1:gamma-L-glutamate ligase: MSWH1_3086.
Step 6: Coenzyme F420-1 => Coenzyme F420. Coenzyme F420-1 + GTP + L-Glutamate <=> Coenzyme F420 + GDP + Orthophosphate (R09400, EC 6.3.2.34). Catalysed by coenzyme F420-0:L-glutamate ligase / coenzyme F420-1:gamma-L-glutamate ligase: MSWH1_3086.

[Methanofuran biosynthesis (module M00935, complete in this genome)]
Step 1: D-Glyceraldehyde 3-phosphate => (5-Formylfuran-3-yl)methyl phosphate. (5-Formylfuran-3-yl)methyl phosphate + Orthophosphate + 2 H2O <=> 2 D-Glyceraldehyde 3-phosphate (R10935, EC 4.2.3.153). Catalysed by (5-formylfuran-3-yl)methyl phosphate synthase: MSWH1_0488.
Step 2: (5-Formylfuran-3-yl)methyl phosphate => [5-(Aminomethyl)furan-3-yl]methyl phosphate. (5-Formylfuran-3-yl)methyl phosphate + L-Alanine <=> [5-(Aminomethyl)furan-3-yl]methyl phosphate + Pyruvate (R11038, EC 2.6.1.108). Catalysed by (5-formylfuran-3-yl)methyl phosphate transaminase: MSWH1_2805.
Step 3: [5-(Aminomethyl)furan-3-yl]methyl phosphate => [5-(Aminomethyl)furan-3-yl]methyl diphosphate. [5-(Aminomethyl)furan-3-yl]methyl phosphate + ATP <=> [5-(Aminomethyl)furan-3-yl]methyl diphosphate + ADP (R11039, EC 2.7.4.31). Catalysed by 5-(aminomethyl)-3-furanmethanol phosphate kinase: MSWH1_1888.
Step 4: New starting compound: L-Tyrosine => Tyramine. L-Tyrosine <=> Tyramine + CO2 (R00736, EC 4.1.1.25). Catalysed by tyrosine decarboxylase / aspartate 1-decarboxylase: MSWH1_3197.
Step 5: Tyramine => gamma-Glutamyltyramine. ATP + Tyramine + L-Glutamate <=> ADP + Orthophosphate + gamma-Glutamyltyramine (R10902, EC 6.3.4.24). Catalysed by tyramine---L-glutamate ligase: MSWH1_1890.
Step 6: [5-(Aminomethyl)furan-3-yl]methyl diphosphate + gamma-Glutamyltyramine => (4-{4-[2-(gamma-L-Glutamylamino)ethyl]phenoxymethyl}furan-2-yl)methanamine. [5-(Aminomethyl)furan-3-yl]methyl diphosphate + gamma-Glutamyltyramine <=> (4-{4-[2-(gamma-L-Glutamylamino)ethyl]phenoxymethyl}furan-2-yl)methanamine + Diphosphate (R11040, EC 2.5.1.131). Catalysed by (4-(4-[2-(gamma-L-glutamylamino)ethyl]phenoxymethyl)furan-2-yl)methanamine synthase: MSWH1_1889.

[Pyrimidine ribonucleotide biosynthesis, UMP => UDP/UTP,CDP/CTP (module M00052, complete in this genome)]
Step 1: UMP <=> UDP. ATP + UMP <=> ADP + UDP (R00158, EC 2.7.4.22). Catalysed by uridylate kinase: MSWH1_0280.
Step 2: UDP <=> UTP. ATP + UDP <=> ADP + UTP (R00156, EC 2.7.4.6). Catalysed by nucleoside-diphosphate kinase: MSWH1_1268.
Step 3: UTP => CTP. ATP + UTP + Ammonia <=> ADP + Orthophosphate + CTP (R00571, EC 6.3.4.2). Catalysed by CTP synthase: MSWH1_2083. Alternatively: ATP + UTP + L-Glutamine + H2O <=> ADP + Orthophosphate + CTP + L-Glutamate (R00573, EC 6.3.4.2). Catalysed by CTP synthase: MSWH1_2083.
Step 4: CTP <=> CDP. ATP + CDP <=> ADP + CTP (R00570, EC 2.7.4.6). Catalysed by nucleoside-diphosphate kinase: MSWH1_1268.

[Molybdenum cofactor biosynthesis, GTP => molybdenum cofactor (module M00880, complete in this genome)]
Step 1: GTP => (8S)-3',8-Cyclo-7,8-dihydroguanosine 5'-triphosphate. GTP + S-Adenosyl-L-methionine + Reduced acceptor <=> (8S)-3',8-Cyclo-7,8-dihydroguanosine 5'-triphosphate + 5'-Deoxyadenosine + L-Methionine + Acceptor (R09394, EC 4.1.99.22). Catalysed by GTP 3',8-cyclase: MSWH1_3115.
Step 2: (8S)-3',8-Cyclo-7,8-dihydroguanosine 5'-triphosphate => Precursor Z. (8S)-3',8-Cyclo-7,8-dihydroguanosine 5'-triphosphate + H2O <=> Precursor Z + Diphosphate (R11372, EC 4.6.1.17). Catalysed by cyclic pyranopterin monophosphate synthase: MSWH1_2219.
Step 3: Precursor Z => Molybdopterin. Precursor Z + 2 Thiocarboxy-[sulfur-carrier protein] <=> Molybdopterin + 2 Sulfur-carrier protein (R09395, EC 2.8.1.12). Catalysed by molybdopterin synthase catalytic subunit: MSWH1_1532.
Step 4: Molybdopterin => Adenylated molybdopterin. ATP + Molybdopterin <=> Diphosphate + Adenylated molybdopterin (R09726, EC 2.7.7.75). Catalysed by molybdopterin adenylyltransferase: MSWH1_0131.
Step 5: Adenylated molybdopterin => Molybdoenzyme molybdenum cofactor. Adenylated molybdopterin + Molybdate <=> Molybdoenzyme molybdenum cofactor + AMP + H2O (R09735, EC 2.10.1.1). Catalysed by molybdopterin molybdotransferase: MSWH1_0552, MSWH1_2945.

[Thiamine biosynthesis, archaea, AIR (+ NAD+) => TMP/TPP (module M00896, complete in this genome)]
Step 1: Glycine + NAD+ => ADP-5-ethyl-4-methylthiazole-2-carboxylate. NAD+ + Glycine + Hydrogen sulfide <=> Nicotinamide + ADP-5-ethyl-4-methylthiazole-2-carboxylate + 3 H2O (R12026, EC 2.4.2.59). Catalysed by sulfide-dependent adenosine diphosphate thiazole synthase: MSWH1_1762.
Step 2: ADP-5-ethyl-4-methylthiazole-2-carboxylate => 2-(2-Carboxy-4-methylthiazol-5-yl)ethyl phosphate. Reaction R10711. No gene is listed for this step.
Step 3: New starting compound: Aminoimidazole ribotide => 4-Amino-2-methyl-5-(phosphooxymethyl)pyrimidine. Aminoimidazole ribotide + S-Adenosyl-L-methionine <=> 4-Amino-2-methyl-5-(phosphooxymethyl)pyrimidine + 5'-Deoxyadenosine + L-Methionine + Formate + CO (R03472, EC 4.1.99.17). Catalysed by phosphomethylpyrimidine synthase: MSWH1_1154, MSWH1_2921.
Step 4: 4-Amino-2-methyl-5-(phosphooxymethyl)pyrimidine => 4-Amino-5-hydroxymethyl-2-methylpyrimidine diphosphate. ATP + 4-Amino-2-methyl-5-(phosphooxymethyl)pyrimidine <=> ADP + 4-Amino-5-hydroxymethyl-2-methylpyrimidine diphosphate (R04509, EC 2.7.4.7). Catalysed by hydroxymethylpyrimidine kinase / phosphomethylpyrimidine kinase / thiamine-phosphate diphosphorylase: MSWH1_0616.
Step 5: 4-Amino-5-hydroxymethyl-2-methylpyrimidine diphosphate + 2-(2-Carboxy-4-methylthiazol-5-yl)ethyl phosphate => Thiamin monophosphate. 4-Amino-5-hydroxymethyl-2-methylpyrimidine diphosphate + 2-(2-Carboxy-4-methylthiazol-5-yl)ethyl phosphate <=> Thiamin monophosphate + Diphosphate + CO2 (R10712, EC 2.5.1.3). Catalysed by thiamine-phosphate pyrophosphorylase: MSWH1_1776; hydroxymethylpyrimidine kinase / phosphomethylpyrimidine kinase / thiamine-phosphate diphosphorylase: MSWH1_0616.
Step 6: Thiamin monophosphate => Thiamin diphosphate. ATP + Thiamin monophosphate <=> ADP + Thiamin diphosphate (R00617, EC 2.7.4.16). Catalysed by thiamine-monophosphate kinase: MSWH1_3147.

[Adenine ribonucleotide biosynthesis, IMP => ADP,ATP (module M00049, complete in this genome)]
Step 1: IMP => N6-(1,2-Dicarboxyethyl)-AMP. GTP + IMP + L-Aspartate <=> GDP + Orthophosphate + N6-(1,2-Dicarboxyethyl)-AMP (R01135, EC 6.3.4.4). Catalysed by adenylosuccinate synthase: MSWH1_0578.
Step 2: N6-(1,2-Dicarboxyethyl)-AMP => AMP. N6-(1,2-Dicarboxyethyl)-AMP <=> Fumarate + AMP (R01083, EC 4.3.2.2). Catalysed by adenylosuccinate lyase: MSWH1_2771.
Step 3: AMP => ADP. ATP + AMP <=> 2 ADP (R00127, EC 2.7.4.3). Catalysed by adenylate kinase: MSWH1_0692; adenylate kinase: MSWH1_0875.
Step 4: ADP => ATP. ATP + NDP <=> ADP + Nucleoside triphosphate (R00331, EC 2.7.4.6). Catalysed by nucleoside-diphosphate kinase: MSWH1_1268.

[Coenzyme F430 biosynthesis, sirohydrochlorin => coenzyme F430 (module M00836, complete in this genome)]
Step 1: Sirohydrochlorin => Nickel-sirohydrochlorin. Sirohydrochlorin + Nickel(2+) <=> Nickel-sirohydrochlorin + 2 H+ (R11626, EC 4.99.1.11). Catalysed by sirohydrochlorin cobalto/nickelchelatase: MSWH1_2455.
Step 2: Nickel-sirohydrochlorin => Nickel-sirohydrochlorin a,c-diamide. Nickel-sirohydrochlorin + 2 ATP + 2 L-Glutamine + 2 H2O <=> Nickel-sirohydrochlorin a,c-diamide + 2 ADP + 2 L-Glutamate + 2 Orthophosphate (R11627, EC 6.3.5.12). Catalysed by Ni-sirohydrochlorin a,c-diamide synthase: MSWH1_2459.
Step 3: Nickel-sirohydrochlorin a,c-diamide => 15,17(3)-Seco-F430-17(3)-acid. ATP + Nickel-sirohydrochlorin a,c-diamide + 3 Reduced acceptor + H2O <=> ADP + Orthophosphate + 15,17(3)-Seco-F430-17(3)-acid + 3 Acceptor (R11628, EC 6.3.3.7). Catalysed by Ni-sirohydrochlorin a,c-diamide reductive cyclase subunit CfbC: MSWH1_2458; Ni-sirohydrochlorin a,c-diamide reductive cyclase subunit CfbD: MSWH1_2457.
Step 4: 15,17(3)-Seco-F430-17(3)-acid => Coenzyme F430. 15,17(3)-Seco-F430-17(3)-acid + ATP <=> Coenzyme F430 + ADP + Orthophosphate (R11629, EC 6.4.1.9). Catalysed by coenzyme F430 synthetase: MSWH1_2456.

[Heme biosynthesis, archaea, siroheme => heme (module M00847, complete in this genome)]
Step 1: Siroheme => 12,18-Didecarboxysiroheme. Siroheme <=> 12,18-Didecarboxysiroheme + 2 CO2 (R12000, EC 4.1.1.111). Catalysed by siroheme decarboxylase: MSWH1_2710, MSWH1_2711.
Step 2: 12,18-Didecarboxysiroheme <=> Fe-coproporphyrin III (R12001). Catalysed by Fe-coproporphyrin III synthase: MSWH1_2152.
Step 3: Fe-coproporphyrin III => Heme. Fe-coproporphyrin III + 2 S-Adenosyl-L-methionine <=> Heme + 2 CO2 + 2 5'-Deoxyadenosine + 2 L-Methionine (R12002, EC 1.3.98.6). Catalysed by AdoMet-dependent heme synthase: MSWH1_2709.

[Cobalamin biosynthesis, anaerobic, uroporphyrinogen III => sirohydrochlorin => cobyrinate a,c-diamide (module M00924, partly present)]
Step 1: Uroporphyrinogen III => Precorrin 2. 2 S-Adenosyl-L-methionine + Uroporphyrinogen III <=> 2 S-Adenosyl-L-homocysteine + Precorrin 2 (R03194, EC 2.1.1.107). Catalysed by uroporphyrin-III C-methyltransferase: MSWH1_2150.
Step 2: Precorrin 2 => Sirohydrochlorin. Precorrin 2 + NAD+ <=> Sirohydrochlorin + NADH + H+ (R03947, EC 1.3.1.76). Catalysed by precorrin-2 dehydrogenase: MSWH1_2712.
Step 3: Sirohydrochlorin => Cobalt-sirohydrochlorin. Sirohydrochlorin + Cobalt ion <=> Cobalt-sirohydrochlorin + 2 H+ (R05807, EC 4.99.1.3). Catalysed by sirohydrochlorin cobalto/nickelchelatase: MSWH1_2455.
Step 4: Cobalt-sirohydrochlorin => Cobalt-factor III. Cobalt-sirohydrochlorin + S-Adenosyl-L-methionine <=> Cobalt-factor III + S-Adenosyl-L-homocysteine (R05808, EC 2.1.1.151). Catalysed by precorrin-2/cobalt-factor-2 C20-methyltransferase: MSWH1_2895.
Step 5: Cobalt-factor III => Cobalt-precorrin 4. S-Adenosyl-L-methionine + Cobalt-factor III + Reduced acceptor <=> S-Adenosyl-L-homocysteine + Cobalt-precorrin 4 + Acceptor (R11580, EC 2.1.1.272). Catalysed by precorrin-3B C17-methyltransferase / cobalt-factor III methyltransferase: MSWH1_2891.
Step 6: Cobalt-precorrin 4 => Cobalt-precorrin 5A. Cobalt-precorrin 4 + S-Adenosyl-L-methionine <=> Cobalt-precorrin 5A + S-Adenosyl-L-homocysteine (R05810, EC 2.1.1.271). Catalysed by precorrin-4/cobalt-precorrin-4 C11-methyltransferase: MSWH1_2894.
Step 7: Cobalt-precorrin 5A => Cobalt-precorrin 5B. Cobalt-precorrin 5A + H2O <=> Cobalt-precorrin 5B + Acetaldehyde (R07772, EC 3.7.1.12). Catalysed by cobalt-precorrin 5A hydrolase: MSWH1_2892, MSWH1_2893.
Step 8: Cobalt-precorrin 5B => Cobalt-precorrin 6. Cobalt-precorrin 5B + S-Adenosyl-L-methionine <=> Cobalt-precorrin 6 + S-Adenosyl-L-homocysteine (R07773, EC 2.1.1.195). Catalysed by cobalt-precorrin-5B (C1)-methyltransferase: MSWH1_0329.
Step 9: Cobalt-precorrin 6 => Cobalt-dihydro-precorrin 6. Reaction R05812. No gene is listed for this step.
Step 10: Cobalt-dihydro-precorrin 6 => Cobalt-precorrin 7. Cobalt-dihydro-precorrin 6 + S-Adenosyl-L-methionine <=> Cobalt-precorrin 7 + S-Adenosyl-L-homocysteine + CO2 (R07774, EC 2.1.1.196). Catalysed by cobalt-precorrin-6B (C15)-methyltransferase: MSWH1_2896.
Step 11: Cobalt-precorrin 7 => Cobalt-precorrin 8. Cobalt-precorrin 7 + S-Adenosyl-L-methionine <=> Cobalt-precorrin 8 + S-Adenosyl-L-homocysteine (R07775, EC 2.1.1.289). Catalysed by cobalt-precorrin-7 (C5)-methyltransferase: MSWH1_0328.
Step 12: Cobalt-precorrin 8 <=> Cobyrinate (R05814, EC 5.4.99.60). Catalysed by precorrin-8X/cobalt-precorrin-8 methylmutase: MSWH1_2890.
Step 13: Cobyrinate => Cob(II)yrinate a,c diamide. Cobyrinate + 2 L-Glutamine + 2 ATP + 2 H2O <=> Cob(II)yrinate a,c diamide + 2 L-Glutamate + 2 ADP + 2 Orthophosphate (R05815, EC 6.3.5.11). Catalysed by cobyrinic acid a,c-diamide synthase: MSWH1_3114.

[Heme biosynthesis, plants and bacteria, glutamate => heme (module M00121, partly present)]
Step 1: L-Glutamate => L-Glutamyl-tRNA(Glu). tRNA(Glu) + L-Glutamate + ATP <=> L-Glutamyl-tRNA(Glu) + Diphosphate + AMP (R05578, EC 6.1.1.17). Catalysed by glutamyl-tRNA synthetase: MSWH1_2721.
Step 2: L-Glutamyl-tRNA(Glu) => (S)-4-Amino-5-oxopentanoate. L-Glutamyl-tRNA(Glu) + NADPH + H+ <=> (S)-4-Amino-5-oxopentanoate + tRNA(Glu) + NADP+ (R04109, EC 1.2.1.70). Catalysed by glutamyl-tRNA reductase: MSWH1_2713.
Step 3: (S)-4-Amino-5-oxopentanoate => 5-Aminolevulinate. 5-Aminolevulinate <=> (S)-4-Amino-5-oxopentanoate (R02272, EC 5.4.3.8). Catalysed by glutamate-1-semialdehyde 2,1-aminomutase: MSWH1_2715.
Step 4: 5-Aminolevulinate => Porphobilinogen. 2 5-Aminolevulinate <=> Porphobilinogen + 2 H2O (R00036, EC 4.2.1.24). Catalysed by porphobilinogen synthase: MSWH1_2714.
Step 5: Porphobilinogen => Hydroxymethylbilane. 4 Porphobilinogen + H2O <=> Hydroxymethylbilane + 4 Ammonia (R00084, EC 2.5.1.61). Catalysed by hydroxymethylbilane synthase: MSWH1_2716.
Step 6: Hydroxymethylbilane => Uroporphyrinogen III. Hydroxymethylbilane <=> Uroporphyrinogen III + H2O (R03165, EC 4.2.1.75). Catalysed by uroporphyrinogen-III synthase: MSWH1_2151.
Step 7: Uroporphyrinogen III => Coproporphyrinogen III. Uroporphyrinogen III <=> Coproporphyrinogen III + 4 CO2 (R03197, EC 4.1.1.37). Catalysed by uroporphyrinogen decarboxylase: MSWH1_2564.
Step 8: Coproporphyrinogen III => Protoporphyrinogen IX. Reaction R03220 or R06895. No gene is listed for this step.
Step 9: Protoporphyrinogen IX => Protoporphyrin. Reaction R03222 or R09489 or R12605. No gene is listed for this step.
Step 10: Protoporphyrin => Heme. Reaction R00310. No gene is listed for this step.

[Cobalamin biosynthesis, aerobic, uroporphyrinogen III => precorrin 2 => cobyrinate a,c-diamide (module M00925, partly present)]
Step 1: Uroporphyrinogen III => Precorrin 2. Reaction R03194 (MSWH1_2150), as in step 1 of module M00924.
Step 2: Precorrin 2 => Precorrin 3A. S-Adenosyl-L-methionine + Precorrin 2 <=> S-Adenosyl-L-homocysteine + Precorrin 3A + H+ (R03948, EC 2.1.1.130). Catalysed by precorrin-2/cobalt-factor-2 C20-methyltransferase: MSWH1_2895.
Step 3: Precorrin 3A => Precorrin 3B. Reaction R05217. No gene is listed for this step.
Step 4: Precorrin 3B => Precorrin 4. S-Adenosyl-L-methionine + Precorrin 3B <=> S-Adenosyl-L-homocysteine + Precorrin 4 (R05180, EC 2.1.1.131). Catalysed by precorrin-3B C17-methyltransferase / cobalt-factor III methyltransferase: MSWH1_2891.
Step 5: Precorrin 4 => Precorrin 5. S-Adenosyl-L-methionine + Precorrin 4 <=> S-Adenosyl-L-homocysteine + Precorrin 5 (R05181, EC 2.1.1.133). Catalysed by precorrin-4/cobalt-precorrin-4 C11-methyltransferase: MSWH1_2894.
Step 6: Precorrin 5 => Precorrin 6X. Reaction R05219. No gene is listed for this step.
Step 7: Precorrin 6X => Precorrin 6Y. Reaction R05150. No gene is listed for this step.
Step 8: Precorrin 6Y => Precorrin 8X. Reaction R05149. No gene is listed for this step.
Step 9: Precorrin 8X <=> Hydrogenobyrinate (R05177, EC 5.4.99.61). Catalysed by precorrin-8X/cobalt-precorrin-8 methylmutase: MSWH1_2890.
Step 10: Hydrogenobyrinate => Hydrogenobyrinate a,c diamide. Hydrogenobyrinate + 2 L-Glutamine + 2 ATP + 2 H2O <=> Hydrogenobyrinate a,c diamide + 2 Orthophosphate + 2 L-Glutamate + 2 ADP (R05224, EC 6.3.5.9). Catalysed by cobyrinic acid a,c-diamide synthase: MSWH1_3114.
Step 11: Hydrogenobyrinate a,c diamide => Cob(II)yrinate a,c diamide. Hydrogenobyrinate a,c diamide + Cobalt ion + ATP + H2O <=> Cob(II)yrinate a,c diamide + Orthophosphate + ADP + H+ (R05227, EC 6.6.1.2). Catalysed by cobaltochelatase CobN: MSWH1_0263, MSWH1_0267, MSWH1_0268, MSWH1_2547.

[NAD biosynthesis, aspartate => quinolinate => NAD (module M00115, partly present)]
Step 1: L-Aspartate => Iminoaspartate. L-Aspartate + NAD+ <=> Iminoaspartate + NADH + H+ (R07410, EC 1.4.1.21). Catalysed by aspartate dehydrogenase: MSWH1_2475. Alternatively: L-Aspartate + NADP+ <=> Iminoaspartate + NADPH + H+ (R07407, EC 1.4.1.21). Catalysed by aspartate dehydrogenase: MSWH1_2475.
Step 2: Iminoaspartate => Quinolinate. Quinolinate + 2 H2O + Orthophosphate <=> Iminoaspartate + Glycerone phosphate (R04292, EC 2.5.1.72). Catalysed by quinolinate synthase: MSWH1_2474.
Step 3: Quinolinate => Nicotinate D-ribonucleotide. Nicotinate D-ribonucleotide + Diphosphate + CO2 <=> Quinolinate + 5-Phospho-alpha-D-ribose 1-diphosphate (R03348, EC 2.4.2.19). Catalysed by nicotinate-nucleotide pyrophosphorylase (carboxylating): MSWH1_0228, MSWH1_2477.
Step 4: Nicotinate D-ribonucleotide => Deamino-NAD+. Reaction R03005. No gene is listed for this step.
Step 5: Deamino-NAD+ => NAD+. ATP + Deamino-NAD+ + Ammonia <=> AMP + Diphosphate + NAD+ (R00189, EC 6.3.1.5). Catalysed by NAD+ synthase: MSWH1_0642, MSWH1_2307.

[Riboflavin biosynthesis, fungi, GTP => riboflavin/FMN/FAD (module M00911, partly present)]
Step 1: GTP => 2,5-Diamino-6-(5-phospho-D-ribosylamino)pyrimidin-4(3H)-one. Reaction R00425. No gene is listed for this step.
Step 2: 2,5-Diamino-6-(5-phospho-D-ribosylamino)pyrimidin-4(3H)-one => 2,5-Diamino-6-(5-phospho-D-ribitylamino)pyrimidin-4(3H)-one. 2,5-Diamino-6-(5-phospho-D-ribosylamino)pyrimidin-4(3H)-one + NADH + H+ <=> 2,5-Diamino-6-(5-phospho-D-ribitylamino)pyrimidin-4(3H)-one + NAD+ (R09375, EC 1.1.1.302). Catalysed by 2,5-diamino-6-(ribosylamino)-4(3H)-pyrimidinone 5'-phosphate reductase: MSWH1_0556, MSWH1_2985. Alternatively: 2,5-Diamino-6-(5-phospho-D-ribosylamino)pyrimidin-4(3H)-one + NADPH + H+ <=> 2,5-Diamino-6-(5-phospho-D-ribitylamino)pyrimidin-4(3H)-one + NADP+ (R09376, EC 1.1.1.302). Catalysed by 2,5-diamino-6-(ribosylamino)-4(3H)-pyrimidinone 5'-phosphate reductase: MSWH1_0556, MSWH1_2985.
Step 3: 2,5-Diamino-6-(5-phospho-D-ribitylamino)pyrimidin-4(3H)-one => 5-Amino-6-(5'-phospho-D-ribitylamino)uracil. Reaction R09377. No gene is listed for this step.
Step 4: 5-Amino-6-(5'-phospho-D-ribitylamino)uracil => 5-Amino-6-(1-D-ribitylamino)uracil. Reaction R07280. No gene is listed for this step.
Step 5: New starting compound: D-Ribulose 5-phosphate => L-3,4-Dihydroxybutan-2-one 4-phosphate. D-Ribulose 5-phosphate <=> L-3,4-Dihydroxybutan-2-one 4-phosphate + Formate (R07281, EC 4.1.99.12). Catalysed by 3,4-dihydroxy 2-butanone 4-phosphate synthase: MSWH1_2670.
Step 6: 5-Amino-6-(1-D-ribitylamino)uracil + L-3,4-Dihydroxybutan-2-one 4-phosphate => 6,7-Dimethyl-8-(D-ribityl)lumazine. 5-Amino-6-(1-D-ribitylamino)uracil + L-3,4-Dihydroxybutan-2-one 4-phosphate <=> 6,7-Dimethyl-8-(D-ribityl)lumazine + 2 H2O + Orthophosphate (R04457, EC 2.5.1.78). Catalysed by 6,7-dimethyl-8-ribityllumazine synthase: MSWH1_1177.
Step 7: 6,7-Dimethyl-8-(D-ribityl)lumazine => Riboflavin. 2 6,7-Dimethyl-8-(D-ribityl)lumazine <=> Riboflavin + 5-Amino-6-(1-D-ribitylamino)uracil (R00066, EC 2.5.1.9). Catalysed by riboflavin synthase: MSWH1_1176.
Step 8: Riboflavin => FMN. Reaction R00549. No gene is listed for this step.
Step 9: FMN => FAD. Reaction R00161. No gene is listed for this step.

[Coenzyme A biosynthesis, archaea, 2-oxoisovalerate => 4-phosphopantoate => CoA (module M00914, partly present)]
Step 1: 3-Methyl-2-oxobutanoic acid => 2-Dehydropantoate. Reaction R01226. No gene is listed for this step.
Step 2: 2-Dehydropantoate => (R)-Pantoate. Reaction R02472. No gene is listed for this step.
Step 3: (R)-Pantoate => (R)-4-Phosphopantoate. ATP + (R)-Pantoate <=> ADP + (R)-4-Phosphopantoate (R09378, EC 2.7.1.169). Catalysed by pantoate kinase: MSWH1_2240.
Step 4: (R)-4-Phosphopantoate => D-4'-Phosphopantothenate. ATP + (R)-4-Phosphopantoate + beta-Alanine <=> AMP + Diphosphate + D-4'-Phosphopantothenate (R09379, EC 6.3.2.36). Catalysed by 4-phosphopantoate---beta-alanine ligase: MSWH1_2239.
Step 5: D-4'-Phosphopantothenate => (R)-4'-Phosphopantothenoyl-L-cysteine. CTP + D-4'-Phosphopantothenate + L-Cysteine <=> CMP + Diphosphate + (R)-4'-Phosphopantothenoyl-L-cysteine (R04231, EC 6.3.2.5). Catalysed by phosphopantothenoylcysteine decarboxylase / phosphopantothenate---cysteine ligase: MSWH1_2241.
Step 6: (R)-4'-Phosphopantothenoyl-L-cysteine => Pantetheine 4'-phosphate. (R)-4'-Phosphopantothenoyl-L-cysteine <=> Pantetheine 4'-phosphate + CO2 (R03269, EC 4.1.1.36). Catalysed by phosphopantothenoylcysteine decarboxylase / phosphopantothenate---cysteine ligase: MSWH1_2241.
Step 7: Pantetheine 4'-phosphate => Dephospho-CoA. ATP + Pantetheine 4'-phosphate <=> Diphosphate + Dephospho-CoA (R03035, EC 2.7.7.3). Catalysed by pantetheine-phosphate adenylyltransferase: MSWH1_0651.
Step 8: Dephospho-CoA => CoA. GTP + Dephospho-CoA <=> GDP + CoA (R12608, EC 2.7.1.237). Catalysed by GTP-dependent dephospho-CoA kinase: MSWH1_2401.

[C1-unit interconversion, prokaryotes (module M00140, partly present)]
Step 1: Tetrahydrofolate => 5,10-Methylenetetrahydrofolate. 5,10-Methylenetetrahydrofolate + Glycine + H2O <=> Tetrahydrofolate + L-Serine (R00945, EC 2.1.2.1). Catalysed by glycine hydroxymethyltransferase: MSWH1_0638.
Step 2: 5,10-Methylenetetrahydrofolate <=> 5,10-Methenyltetrahydrofolate. 5,10-Methylenetetrahydrofolate + NADP+ <=> 5,10-Methenyltetrahydrofolate + NADPH (R01220, EC 1.5.1.5). Catalysed by methylenetetrahydrofolate dehydrogenase (NADP+) / methenyltetrahydrofolate cyclohydrolase: MSWH1_0637.
Step 3: 5,10-Methenyltetrahydrofolate <=> 10-Formyltetrahydrofolate. 5,10-Methenyltetrahydrofolate + H2O <=> 10-Formyltetrahydrofolate + H+ (R01655, EC 3.5.4.9). Catalysed by methylenetetrahydrofolate dehydrogenase (NADP+) / methenyltetrahydrofolate cyclohydrolase: MSWH1_0637.
Step 4: 10-Formyltetrahydrofolate => Tetrahydrofolate. Reaction R00943. No gene is listed for this step.

[Further reactions]
* Adenylyl-[sulfur-carrier protein] => Thiocarboxy-[sulfur-carrier protein]. [Enzyme]-S-sulfanylcysteine + Adenylyl-[sulfur-carrier protein] + Reduced acceptor <=> AMP + Thiocarboxy-[sulfur-carrier protein] + [Enzyme]-cysteine + Acceptor (R07461, EC 2.8.1.4). Catalysed by tRNA uracil 4-sulfurtransferase: MSWH1_1356.
* 4-Hydroxy-3-polyprenylbenzoate => 2-Polyprenylphenol. 2-Polyprenylphenol + CO2 <=> 4-Hydroxy-3-polyprenylbenzoate (R04985, EC 4.1.1.98). Catalysed by flavin prenyltransferase: MSWH1_0461.
* Adenosyl cobyrinate a,c diamide => Adenosyl cobyrinate hexaamide. Adenosyl cobyrinate a,c diamide + 4 L-Glutamine + 4 ATP + 4 H2O <=> Adenosyl cobyrinate hexaamide + 4 L-Glutamate + 4 Orthophosphate + 4 ADP (R05225, EC 6.3.5.10). Catalysed by adenosylcobyric acid synthase: MSWH1_2035.
* Adenosyl cobyrinate hexaamide => Adenosyl cobinamide. ATP + Adenosyl cobyrinate hexaamide + (R)-1-Aminopropan-2-ol <=> ADP + Orthophosphate + Adenosyl cobinamide (R07302, EC 6.3.1.10). Catalysed by adenosylcobinamide-phosphate synthase: MSWH1_2490.
* Adenosyl cobyrinate hexaamide => Adenosyl cobinamide phosphate. Adenosyl cobyrinate hexaamide + D-1-Aminopropan-2-ol O-phosphate + ATP <=> Adenosyl cobinamide phosphate + ADP + Orthophosphate (R06529, EC 6.3.1.10). Catalysed by adenosylcobinamide-phosphate synthase: MSWH1_2490.
* Adenosine-GDP-cobinamide + alpha-Ribazole => Cobamide coenzyme. Cobamide coenzyme + GMP <=> Adenosine-GDP-cobinamide + alpha-Ribazole (R05223, EC 2.7.8.26). Catalysed by adenosylcobinamide-GDP ribazoletransferase: MSWH1_2492.
* L-Formylkynurenine => L-Kynurenine. L-Formylkynurenine + H2O <=> Formate + L-Kynurenine (R01959, EC 3.5.1.9). Catalysed by arylformamidase: MSWH1_0830.
* D-Mannose 1-phosphate => GDP-mannose. GTP + D-Mannose 1-phosphate <=> Diphosphate + GDP-mannose (R00885, EC 2.7.7.13). Catalysed by mannose-1-phosphate guanylyltransferase: MSWH1_0930.
* 6-(Hydroxymethyl)-7,8-dihydropterin => Dihydropteroate. 6-(Hydroxymethyl)-7,8-dihydropterin + 4-Aminobenzoate <=> Dihydropteroate + H2O (R03066, EC 2.5.1.15). Catalysed by dihydropteroate synthase: MSWH1_0636.
* 6-Hydroxymethyl-7,8-dihydropterin diphosphate => Dihydropteroate. 6-Hydroxymethyl-7,8-dihydropterin diphosphate + 4-Aminobenzoate <=> Diphosphate + Dihydropteroate (R03067, EC 2.5.1.15). Catalysed by dihydropteroate synthase: MSWH1_0636.
* D-Glucose 1-phosphate => UDP-glucose. UTP + D-Glucose 1-phosphate <=> Diphosphate + UDP-glucose (R00289, EC 2.7.7.9). Catalysed by UTP--glucose-1-phosphate uridylyltransferase: MSWH1_2968.
* UDP-glucose => UDP-glucuronate. UDP-glucose + H2O + 2 NAD+ <=> UDP-glucuronate + 2 NADH + 2 H+ (R00286, EC 1.1.1.22). Catalysed by UDPglucose 6-dehydrogenase: MSWH1_2969.
* 2-Oxo-3-hydroxy-4-phosphobutanoate <=> O-Phospho-4-hydroxy-L-threonine. O-Phospho-4-hydroxy-L-threonine + 2-Oxoglutarate <=> 2-Oxo-3-hydroxy-4-phosphobutanoate + L-Glutamate (R05085, EC 2.6.1.52). Catalysed by phosphoserine aminotransferase: MSWH1_1586.
* L-Valine <=> 3-Methyl-2-oxobutanoic acid. L-Valine + 2-Oxoglutarate <=> 3-Methyl-2-oxobutanoic acid + L-Glutamate (R01214, EC 2.6.1.42). Catalysed by branched-chain amino acid aminotransferase: MSWH1_2944.
* L-Aspartate => beta-Alanine. L-Aspartate <=> beta-Alanine + CO2 (R00489, EC 4.1.1.11). Catalysed by tyrosine decarboxylase / aspartate 1-decarboxylase: MSWH1_3197.
* D-Ribose 5-phosphate + D-Glyceraldehyde 3-phosphate + L-Glutamine => Pyridoxal phosphate. D-Ribose 5-phosphate + D-Glyceraldehyde 3-phosphate + L-Glutamine <=> Pyridoxal phosphate + L-Glutamate + 3 H2O + Orthophosphate (R10089, EC 4.3.3.6). Catalysed by pyridoxal 5'-phosphate synthase pdxS subunit: MSWH1_1278; pyridoxal 5'-phosphate synthase pdxT subunit: MSWH1_1277.
* Phylloquinone => Phylloquinol. Phylloquinone + NADH + H+ <=> Phylloquinol + NAD+ (R03816, EC 1.6.5.2). Catalysed by NAD(P)H dehydrogenase (quinone): MSWH1_0232; NAD(P)H dehydrogenase (quinone): MSWH1_2199.
* 7,8-Dihydroneopterin 3'-triphosphate => 6-Pyruvoyltetrahydropterin. 7,8-Dihydroneopterin 3'-triphosphate <=> 6-Pyruvoyltetrahydropterin + Triphosphate (R04286, EC 4.2.3.12). Catalysed by 6-pyruvoyltetrahydropterin/6-carboxytetrahydropterin synthase: MSWH1_2828.
* 4-Methyl-5-(2-phosphooxyethyl)thiazole + 4-Amino-5-hydroxymethyl-2-methylpyrimidine diphosphate => Thiamin monophosphate. 4-Amino-5-hydroxymethyl-2-methylpyrimidine diphosphate + 4-Methyl-5-(2-phosphooxyethyl)thiazole <=> Diphosphate + Thiamin monophosphate (R03223, EC 2.5.1.3). Catalysed by thiamine-phosphate pyrophosphorylase: MSWH1_1776; hydroxymethylpyrimidine kinase / phosphomethylpyrimidine kinase / thiamine-phosphate diphosphorylase: MSWH1_0616.
* Menaquinone => Menaquinol. Menaquinone + H+ + NADH <=> Menaquinol + NAD+ (R02964, EC 1.6.5.2). Catalysed by NAD(P)H dehydrogenase (quinone): MSWH1_0232; NAD(P)H dehydrogenase (quinone): MSWH1_2199.
* NAD+ => NADP+. ATP + NAD+ <=> ADP + NADP+ (R00104, EC 2.7.1.23). Catalysed by NAD+ kinase: MSWH1_1526.
* 6-Hydroxymethyl-7,8-dihydropterin diphosphate => N-[(7,8-Dihydropterin-6-yl)methyl]-4-(beta-D-ribofuranosyl)aniline 5'-phosphate. 6-Hydroxymethyl-7,8-dihydropterin diphosphate + 4-(beta-D-Ribofuranosyl)aniline 5'-phosphate <=> N-[(7,8-Dihydropterin-6-yl)methyl]-4-(beta-D-ribofuranosyl)aniline 5'-phosphate + Diphosphate (R10339, EC 2.5.1.105). Catalysed by 7,8-dihydropterin-6-yl-methyl-4-(beta-D-ribofuranosyl)aminobenzene 5'-phosphate synthase: MSWH1_0512, MSWH1_1802.
* 4-Amino-5-hydroxymethyl-2-methylpyrimidine => 4-Amino-2-methyl-5-(phosphooxymethyl)pyrimidine. ATP + 4-Amino-5-hydroxymethyl-2-methylpyrimidine <=> ADP + 4-Amino-2-methyl-5-(phosphooxymethyl)pyrimidine (R03471, EC 2.7.1.49). Catalysed by hydroxymethylpyrimidine kinase / phosphomethylpyrimidine kinase / thiamine-phosphate diphosphorylase: MSWH1_0616.
* 5-(2-Hydroxyethyl)-4-methylthiazole => 4-Methyl-5-(2-phosphooxyethyl)thiazole. ATP + 5-(2-Hydroxyethyl)-4-methylthiazole <=> ADP + 4-Methyl-5-(2-phosphooxyethyl)thiazole (R04448, EC 2.7.1.50). Catalysed by hydroxyethylthiazole kinase: MSWH1_1777.
* L-Methionine => S-Adenosyl-L-methionine. Orthophosphate + Diphosphate + S-Adenosyl-L-methionine <=> ATP + L-Methionine + H2O (R00177, EC 2.5.1.6). Catalysed by S-adenosylmethionine synthetase: MSWH1_0152, MSWH1_2321.
* Nicotinate => Nicotinate D-ribonucleotide. Nicotinate D-ribonucleotide + Diphosphate + ADP + Orthophosphate <=> Nicotinate + 5-Phospho-alpha-D-ribose 1-diphosphate + ATP + H2O + H+ (R01724, EC 6.3.4.21). Catalysed by nicotinate phosphoribosyltransferase: MSWH1_1100.
* 5,6,7,8-Tetrahydromethanopterin => Tetrahydrosarcinapterin. ATP + 5,6,7,8-Tetrahydromethanopterin + L-Glutamate <=> ADP + Orthophosphate + Tetrahydrosarcinapterin (R09594, EC 6.3.2.33). Catalysed by tetrahydromethanopterin:alpha-L-glutamate ligase: MSWH1_2073.
* L-Cysteine => [Enzyme]-S-sulfanylcysteine. [Enzyme]-cysteine + L-Cysteine <=> [Enzyme]-S-sulfanylcysteine + L-Alanine (R07460, EC 2.8.1.7). Catalysed by cysteine desulfurase: MSWH1_2071, MSWH1_2598.
* 7,8-Dihydromethanopterin => 5,6,7,8-Tetrahydromethanopterin. 5,6,7,8-Tetrahydromethanopterin + Acceptor <=> 7,8-Dihydromethanopterin + Reduced acceptor (R10802, EC 1.5.99.15). Catalysed by dihydromethanopterin reductase (acceptor): MSWH1_0446.

[Modules complete in this genome]
* Adenine ribonucleotide biosynthesis, IMP => ADP,ATP (M00049)
* De novo pyrimidine biosynthesis, glutamine (+ PRPP) => UMP (M00051)
* Pyrimidine ribonucleotide biosynthesis, UMP => UDP/UTP,CDP/CTP (M00052)
* F420 biosynthesis, archaea (M00378)
* 2-Oxocarboxylic acid chain extension, 2-oxoglutarate => 2-oxoadipate => 2-oxopimelate => 2-oxosuberate (M00608)
* Heme biosynthesis, archaea, siroheme => heme (M00847)
* Coenzyme F430 biosynthesis, sirohydrochlorin => coenzyme F430 (M00836)
* Molybdenum cofactor biosynthesis, GTP => molybdenum cofactor (M00880)
* Pyridoxal phosphate biosynthesis, R5P + glyceraldehyde-3P + glutamine => pyridoxal-P (M00916)
* Methanofuran biosynthesis (M00935)
* Thiamine biosynthesis, archaea, AIR (+ NAD+) => TMP/TPP (M00896)
